1196177.3 (emmamglass/PATHGENN): Nitrotoluene degradation
Organism: Listeria monocytogenes serotype 1/2a str. 95-0093
3 reactions and 1 gene.
The model file names no subsystems; reactions are grouped by the subsystem or pathway that their identifiers have in BiGG, VMH, KEGG or MetaCyc, so a group may be only a fragment of its pathway.
The model names genes by KEGG entries, such as bbro:BAU06_06350. These are probably homologs, not this organism's own genes.

reaction | equation | compartment | EC | gene rule | PMID
rxn07804_c: rxn07804 | Trinitrotoluene + 2 NADPH + 2 H+ ⇌ 4-Hydroxylamino-2,6-dinitrotoluene + H2O + 2 NADP | cytosol | 1.-.-.- | bbro:BAU06_06350 | -
rxn07807_c: rxn07807 | 2 NADH + 2 H+ + Trinitrotoluene ⇌ H2O + 2 NAD + 4-Hydroxylamino-2,6-dinitrotoluene | cytosol | 1.-.-.- | bbro:BAU06_06350 | -
rxn07832_c: rxn07832 | 2 NADH + 2 H+ + Trinitrotoluene ⇌ 2-Hydroxylamino-4,6-dinitrotoluene + H2O + 2 NAD | cytosol | 1.-.-.- | bbro:BAU06_06350 | -